E. coli iJR904 (bioasp/meneco-pp): Exchange and demand reactions
Organism: an organism or community that the file does not name
8 reactions.

Boundary reactions, extraorganism, both ways: 3-hydroxycinnamic acid; Dihydroxyacetone; glc-D; D-Glyceraldehyde; Maltopentaose; Maltotetraose; Nicotinamide adenine dinucleotide; tartr-L.